Lactobacillus amylovorus strain UBA624 (Tjmoutinho/Lactobacillus): Pyruvate metabolism
Organism: Lactobacillus amylovorus
5 reactions and 7 genes.
The model file names no subsystems; reactions are grouped by the subsystem or pathway that their identifiers have in BiGG, VMH, KEGG or MetaCyc, so a group may be only a fragment of its pathway.

reaction | equation | compartment | EC | gene rule | PMID
rxn00251_c: phosphate:oxaloacetate carboxy-lyase (adding phosphate;phosphoenolpyruvate-forming) | Phosphate + Oxaloacetate + H+ <=> H2O + CO2 + Phosphoenolpyruvate | cytosol | 4.1.1.31 | 1604__SBML_DOTCSBML_DOT__peg_._1071 or 1604__SBML_DOTCSBML_DOT__peg_._400 | -
rxn00162_c: oxaloacetate carboxy-lyase (pyruvate-forming) | Oxaloacetate + H+ => CO2 + Pyruvate | cytosol | 1.1.1.38, 1.1.1.40, 4.1.1.112 | 1604__SBML_DOTCSBML_DOT__peg_._944 | -
rxn00145_c: (S)-Lactate:ferricytochrome-c 2-oxidoreductase | 2 Cytochrome c3+ + L-Lactate <=> Pyruvate + 2 H+ + 2 Cytochrome c2+ | cytosol | 1.1.2.3 | 1604__SBML_DOTCSBML_DOT__peg_._1496 or 1604__SBML_DOTCSBML_DOT__peg_._37 or 1604__SBML_DOTCSBML_DOT__peg_._474 | -
rxn00230_c: diphosphate:acetate phosphotransferase | PPi + Acetate <=> Phosphate + Acetylphosphate | cytosol | 2.7.2.12 | 1604__SBML_DOTCSBML_DOT__peg_._156 | -
rxn00149_c: Pyruvaldehyde:NAD+ oxidoreductase | H2O + NAD + 2-Oxopropanal => NADH + Pyruvate + 2 H+ | cytosol | 1.2.1.22, 1.2.1.23, 1.2.1.3 | - | -